Tyrosine metabolism in Eisenbergiella massiliensis
Subsystem of 1720294.6 (emmamglass/ProbioticsAndWomensHealth), a genome-scale metabolic model of Eisenbergiella massiliensis. It holds 3 reactions and 8 genes.
The model file names no subsystems; reactions are grouped by the subsystem or pathway that their identifiers have in BiGG, VMH, KEGG or MetaCyc, so a group may be only a fragment of its pathway.
The model names genes by KEGG entries, such as ccau:EG346_16240. These are probably homologs, not this organism's own genes.

1. 3,4-Dihydroxyphenylglycolaldehyde Reductase, EC 1.1.1.1
   3,4-Dihydroxymandelaldehyde + NADH + H+ <-> 3,4-Dihydroxyphenylethyleneglycol + NAD  (cytosol)
   Genes: ccau:EG346_16240 or csc:Csac_0395 or llw:kw2_1503 or bfr:BF1290 or rrs:RoseRS_3921 or fsu:Fisuc_1458

2. 3-Fumarylpyruvate Fumarylhydrolase, EC 3.7.1.-, 3.7.1.20, 3.7.1.5
   3-Fumarylpyruvate + H2O -> Pyruvate + H+ + Fumarate  (cytosol)
   Genes: aqt:FN924_17550

3. 3,4-Dihydroxyphenylacetate:oxygen 2,3-oxidoreductase (decyclizing), EC 1.13.11.15
   Homoprotocatechuate + O2 -> 5-Carboxymethyl-2-hydroxymuconic semialdehyde + H+  (cytosol)
   Genes: salq:SYNTR_2221